Biosynthesis of nucleotide sugars - Ahniella affigens
KEGG pathway xba01250
Organism: Ahniella affigens (Prokaryotes > Bacteria > other Gammaproteobacteria > Ahniella)
Derived from the reference map by orthology, which does not show that the pathway is active here.
Class: Pathway map

## UDP-MurNAc biosynthesis, Fru-6P => UDP-MurNAc (module M00995, complete in this genome)
(1) D-Fructose 6-phosphate => D-Glucosamine 6-phosphate. L-Glutamine + D-Fructose 6-phosphate <=> L-Glutamate + D-Glucosamine 6-phosphate (R00768, EC 2.6.1.16). Catalysed by glutamine---fructose-6-phosphate transaminase (isomerizing): glmS (C7S18_14685), C7S18_16350.
(2) D-Glucosamine 6-phosphate => alpha-D-Glucosamine 1-phosphate. alpha-D-Glucosamine 1-phosphate <=> D-Glucosamine 6-phosphate (R02060, EC 5.4.2.10). Catalysed by phosphoglucosamine mutase: C7S18_10840.
(3) alpha-D-Glucosamine 1-phosphate => N-Acetyl-alpha-D-glucosamine 1-phosphate. Acetyl-CoA + alpha-D-Glucosamine 1-phosphate <=> CoA + N-Acetyl-alpha-D-glucosamine 1-phosphate (R05332, EC 2.3.1.157). Catalysed by bifunctional UDP-N-acetylglucosamine pyrophosphorylase / glucosamine-1-phosphate N-acetyltransferase: glmU (C7S18_05315).
(4) N-Acetyl-alpha-D-glucosamine 1-phosphate => UDP-N-acetyl-alpha-D-glucosamine. UTP + N-Acetyl-alpha-D-glucosamine 1-phosphate <=> Diphosphate + UDP-N-acetyl-alpha-D-glucosamine (R00416, EC 2.7.7.23). Catalysed by bifunctional UDP-N-acetylglucosamine pyrophosphorylase / glucosamine-1-phosphate N-acetyltransferase: glmU.
(5) UDP-N-acetyl-alpha-D-glucosamine => UDP-N-acetyl-3-(1-carboxyvinyl)-D-glucosamine. Phosphoenolpyruvate + UDP-N-acetyl-alpha-D-glucosamine <=> UDP-N-acetyl-3-(1-carboxyvinyl)-D-glucosamine + Orthophosphate (R00660, EC 2.5.1.7). Catalysed by UDP-N-acetylglucosamine 1-carboxyvinyltransferase: murA (C7S18_03275).
(6) UDP-N-acetyl-3-(1-carboxyvinyl)-D-glucosamine => UDP-N-acetylmuramate. UDP-N-acetylmuramate + NAD+ <=> UDP-N-acetyl-3-(1-carboxyvinyl)-D-glucosamine + NADH + H+ (R03191, EC 1.3.1.98). Catalysed by UDP-N-acetylmuramate dehydrogenase: C7S18_06530. Alternatively: UDP-N-acetylmuramate + NADP+ <=> UDP-N-acetyl-3-(1-carboxyvinyl)-D-glucosamine + NADPH + H+ (R03192, EC 1.3.1.98). Catalysed by UDP-N-acetylmuramate dehydrogenase: C7S18_06530.

## CMP-KDO biosynthesis, ribulose-5P => CMP-KDO (module M00063, complete in this genome)
(1) D-Ribulose 5-phosphate => D-Arabinose 5-phosphate. D-Arabinose 5-phosphate <=> D-Ribulose 5-phosphate (R01530, EC 5.3.1.13). Catalysed by arabinose-5-phosphate isomerase: C7S18_03265.
(2) D-Arabinose 5-phosphate => 3-Deoxy-D-manno-octulosonate 8-phosphate. 3-Deoxy-D-manno-octulosonate 8-phosphate + Orthophosphate <=> Phosphoenolpyruvate + D-Arabinose 5-phosphate + H2O (R03254, EC 2.5.1.55). Catalysed by 2-dehydro-3-deoxyphosphooctonate aldolase (KDO 8-P synthase): C7S18_10020.
(3) 3-Deoxy-D-manno-octulosonate 8-phosphate => 3-Deoxy-D-manno-octulosonate. 3-Deoxy-D-manno-octulosonate 8-phosphate + H2O <=> 3-Deoxy-D-manno-octulosonate + Orthophosphate (R03350, EC 3.1.3.45). Catalysed by 3-deoxy-D-manno-octulosonate 8-phosphate phosphatase (KDO 8-P phosphatase): C7S18_03260.
(4) 3-Deoxy-D-manno-octulosonate => CMP-3-deoxy-D-manno-octulosonate. CTP + 3-Deoxy-D-manno-octulosonate <=> Diphosphate + CMP-3-deoxy-D-manno-octulosonate (R03351, EC 2.7.7.38). Catalysed by 3-deoxy-manno-octulosonate cytidylyltransferase (CMP-KDO synthetase): C7S18_05555.

## dTDP-L-Rha biosynthesis, Glc-1P => dTDP-L-Rha (module M00793, complete in this genome)
(1) D-Glucose 1-phosphate => dTDP-glucose. dTTP + D-Glucose 1-phosphate <=> Diphosphate + dTDP-glucose (R02328, EC 2.7.7.24). Catalysed by glucose-1-phosphate thymidylyltransferase: rfbA (C7S18_15460).
(2) dTDP-glucose => dTDP-4-oxo-6-deoxy-D-glucose. dTDP-glucose <=> dTDP-4-oxo-6-deoxy-D-glucose + H2O (R06513, EC 4.2.1.46). Catalysed by dTDP-glucose 4,6-dehydratase: rfbB (C7S18_15465).
(3) dTDP-4-oxo-6-deoxy-D-glucose <=> dTDP-4-dehydro-beta-L-rhamnose (R06514, EC 5.1.3.13). Catalysed by dTDP-4-dehydrorhamnose 3,5-epimerase: rfbC (C7S18_15455).
(4) dTDP-4-dehydro-beta-L-rhamnose => dTDP-L-rhamnose. dTDP-L-rhamnose + NADP+ <=> dTDP-4-dehydro-beta-L-rhamnose + NADPH + H+ (R02777, EC 1.1.1.133). Catalysed by dTDP-4-dehydrorhamnose reductase: rfbD (C7S18_15450).

## UDP-MurNAc biosynthesis, anhMurNAc => UDP-MurNAc (module M00996, complete in this genome)
(1) 1,6-Anhydro-N-acetyl-beta-muramate => N-Acetylmuramic acid 6-phosphate. ATP + 1,6-Anhydro-N-acetyl-beta-muramate + H2O <=> ADP + N-Acetylmuramic acid 6-phosphate (R12755, EC 2.7.1.170). Catalysed by anhydro-N-acetylmuramic acid kinase: C7S18_11165.
(2) N-Acetylmuramic acid 6-phosphate => N-Acetylmuramate. N-Acetylmuramic acid 6-phosphate + H2O <=> N-Acetylmuramate + Orthophosphate (R11785, EC 3.1.3.105). Catalysed by N-acetyl-D-muramate 6-phosphate phosphatase: gph (C7S18_13155).
(3) N-Acetylmuramate => N-Acetylmuramic acid alpha-1-phosphate. N-Acetylmuramate + ATP <=> N-Acetylmuramic acid alpha-1-phosphate + ADP (R11024, EC 2.7.1.221). Catalysed by N-acetylmuramate 1-kinase: C7S18_22650.
(4) N-Acetylmuramic acid alpha-1-phosphate => UDP-N-acetylmuramate. N-Acetylmuramic acid alpha-1-phosphate + UTP <=> UDP-N-acetylmuramate + Diphosphate (R11025, EC 2.7.7.99). Catalysed by N-acetyl-alpha-D-muramate 1-phosphate uridylyltransferase: C7S18_18140.

## UDP-Glc biosynthesis, Glc => UDP-Glc (module M00549, complete in this genome)
(1) alpha-D-Glucose => alpha-D-Glucose 6-phosphate. ATP + alpha-D-Glucose <=> ADP + alpha-D-Glucose 6-phosphate (R01786, EC 2.7.1.2). Catalysed by glucokinase: glk (C7S18_02245).
(2) alpha-D-Glucose 6-phosphate => D-Glucose 1-phosphate. D-Glucose 1-phosphate <=> alpha-D-Glucose 6-phosphate (R00959, EC 5.4.2.2). Catalysed by phosphomannomutase / phosphoglucomutase: C7S18_20435.
(3) D-Glucose 1-phosphate => UDP-glucose. UTP + D-Glucose 1-phosphate <=> Diphosphate + UDP-glucose (R00289, EC 2.7.7.9). Catalysed by UTP--glucose-1-phosphate uridylyltransferase: galU (C7S18_04915).

## UDP-Xyl/L-Ara biosynthesis, UDP-Glc => UDP-Xyl => UDP-L-Ala (module M00997, complete in this genome)
(1) UDP-glucose => UDP-glucuronate. UDP-glucose + H2O + 2 NAD+ <=> UDP-glucuronate + 2 NADH + 2 H+ (R00286, EC 1.1.1.22). Catalysed by UDPglucose 6-dehydrogenase: C7S18_09220.
(2) UDP-glucuronate => UDP-D-xylose. UDP-glucuronate <=> UDP-D-xylose + CO2 (R01384, EC 4.1.1.35). Catalysed by UDP-glucuronate decarboxylase: C7S18_09215.
(3) UDP-D-xylose <=> UDP-L-arabinose. UDP-L-arabinose <=> UDP-D-xylose (R01473, EC 5.1.3.5). Catalysed by UDP-arabinose 4-epimerase: galE (C7S18_09210).

## GDP-Man biosynthesis, Fru-6P => GDP-Man (module M01000, complete in this genome)
(1) D-Fructose 6-phosphate <=> D-Mannose 6-phosphate. D-Mannose 6-phosphate <=> D-Fructose 6-phosphate (R00772, EC 5.3.1.8). Catalysed by mannose-1-phosphate guanylyltransferase / mannose-6-phosphate isomerase: C7S18_15445.
(2) D-Mannose 6-phosphate <=> D-Mannose 1-phosphate (R01818, EC 5.4.2.8). Catalysed by phosphomannomutase / phosphoglucomutase: C7S18_20435.
(3) D-Mannose 1-phosphate => GDP-mannose. GTP + D-Mannose 1-phosphate <=> Diphosphate + GDP-mannose (R00885, EC 2.7.7.13). Catalysed by mannose-1-phosphate guanylyltransferase / mannose-6-phosphate isomerase: C7S18_15445.

## GDP-L-Fuc biosynthesis, GDP-Man => GDP-L-Fuc (module M01016, complete in this genome)
(1) GDP-mannose => GDP-4-dehydro-6-deoxy-D-mannose. GDP-mannose <=> GDP-4-dehydro-6-deoxy-D-mannose + H2O (R00888, EC 4.2.1.47). Catalysed by GDPmannose 4,6-dehydratase: gmd (C7S18_09205).
(2) GDP-4-dehydro-6-deoxy-D-mannose => GDP-L-fucose. GDP-L-fucose + NADP+ <=> GDP-4-dehydro-6-deoxy-D-mannose + NADPH + H+ (R05692, EC 1.1.1.271). Catalysed by GDP-L-fucose synthase: C7S18_09200.

## UDP-GalNAcA biosynthesis, UDP-GlcNAc => UDP-GalNAcA (module M01036, partly present)
(1) UDP-N-acetyl-alpha-D-glucosamine => UDP-N-acetyl-2-amino-2-deoxy-D-glucuronate. UDP-N-acetyl-alpha-D-glucosamine + 2 NAD+ + H2O <=> UDP-N-acetyl-2-amino-2-deoxy-D-glucuronate + 2 NADH + 2 H+ (R00421, EC 1.1.1.136). Catalysed by UDP-N-acetyl-D-glucosamine/UDP-N-acetyl-D-galactosamine dehydrogenase: C7S18_23120.
(2) UDP-N-acetyl-2-amino-2-deoxy-D-glucuronate <=> UDP-N-acetyl-D-galactosaminuronic acid. Reaction R08706. No gene is listed for this step.
(3) From the substrate of step 1: UDP-N-acetyl-alpha-D-glucosamine <=> UDP-N-acetyl-D-galactosamine. Reaction R00418. No gene is listed for this step.
(4) UDP-N-acetyl-D-galactosamine => UDP-N-acetyl-D-galactosaminuronic acid. UDP-N-acetyl-D-galactosamine + 2 NAD+ + H2O <=> UDP-N-acetyl-D-galactosaminuronic acid + 2 NADH + 2 H+ (R06894, EC 1.1.1.-). Catalysed by UDP-N-acetyl-D-glucosamine/UDP-N-acetyl-D-galactosamine dehydrogenase: C7S18_23120.

## Further reactions
CDP-4-dehydro-6-deoxy-D-glucose => CDP-4-dehydro-3,6-dideoxy-D-glucose. CDP-4-dehydro-3,6-dideoxy-D-glucose + NAD+ + H2O <=> CDP-4-dehydro-6-deoxy-D-glucose + NADH + H+ (R03391, EC 1.17.1.1). Catalysed by CDP-4-dehydro-6-deoxyglucose reductase, E3: C7S18_21365.
CDP-4-dehydro-6-deoxy-D-glucose => CDP-4-dehydro-3,6-dideoxy-D-glucose. CDP-4-dehydro-3,6-dideoxy-D-glucose + NADP+ + H2O <=> CDP-4-dehydro-6-deoxy-D-glucose + NADPH + H+ (R03392, EC 1.17.1.1). Catalysed by CDP-4-dehydro-6-deoxyglucose reductase, E3: C7S18_21365.
UDP-glucuronate <=> UDP-D-galacturonate (R01385, EC 5.1.3.6). Catalysed by UDP-glucuronate 4-epimerase: C7S18_00680.
UDP-glucose <=> UDP-alpha-D-galactose (R00291, EC 5.1.3.2). Catalysed by UDP-glucose 4-epimerase: C7S18_18695.
alpha-D-Glucose 6-phosphate <=> D-Fructose 6-phosphate (R13199, EC 5.3.1.9). Catalysed by glucose-6-phosphate isomerase: C7S18_09130.
N-Acetyl-D-glucosamine => N-Acetyl-alpha-D-glucosamine 1-phosphate. N-Acetyl-D-glucosamine + ATP <=> N-Acetyl-alpha-D-glucosamine 1-phosphate + ADP (R08968, EC 2.7.1.162, 2.7.1.-). Catalysed by N-acetylmuramate 1-kinase: C7S18_22650.
D-Fructose => D-Fructose 6-phosphate. ATP + D-Fructose <=> ADP + D-Fructose 6-phosphate (R00760, EC 2.7.1.4). Catalysed by fructokinase: C7S18_00855.

## Modules complete in this genome
CMP-KDO biosynthesis, ribulose-5P => CMP-KDO (M00063)
UDP-Glc biosynthesis, Glc => UDP-Glc (M00549)
dTDP-L-Rha biosynthesis, Glc-1P => dTDP-L-Rha (M00793)
UDP-GlcNAc biosynthesis, prokaryotes, Fru-6P => UDP-GlcNAc (M00909)
UDP-MurNAc biosynthesis, Fru-6P => UDP-MurNAc (M00995)
GDP-L-Fuc biosynthesis, GDP-Man => GDP-L-Fuc (M01016)
UDP-Xyl/L-Ara biosynthesis, UDP-Glc => UDP-Xyl => UDP-L-Ala (M00997)
UDP-GlcA/GalA biosynthesis, UDP-Glc => UDP-GlcA => UDP-GalA (M00999)
UDP-MurNAc biosynthesis, anhMurNAc => UDP-MurNAc (M00996)
GDP-Man biosynthesis, Fru-6P => GDP-Man (M01000)
